Pathway: Nitrogen cycle - Methylobacterium phyllosphaerae
KEGG pathway mphy01310
Organism: Methylobacterium phyllosphaerae (Prokaryotes > Bacteria > Alphaproteobacteria > Methylobacterium)
The steps and any description are KEGG's general ones. This genome's genes are matched to them by orthology.
Class: Pathway map

Assimilatory nitrate reduction, nitrate => ammonia (module M00531, complete in this genome)
(1) Nitrate => Nitrite. Nitrite + Acceptor + H2O <=> Nitrate + Reduced acceptor (R00798, EC 1.7.99.-). Catalysed by assimilatory nitrate reductase catalytic subunit: MCBMB27_01912.
(2) Nitrite => Ammonia. Ammonia + 2 H2O + 6 Oxidized ferredoxin <=> Nitrite + 6 Reduced ferredoxin + 6 H+ (R00790, EC 1.7.7.1). Catalysed by ferredoxin-nitrite reductase: MCBMB27_01914. Alternatively: Ammonia + 3 NAD+ + 2 H2O <=> Nitrite + 3 NADH + 3 H+ (R00787, EC 1.7.1.4). Catalysed by nitrite reductase [NAD(P)H] large subunit: MCBMB27_01915. Alternatively: Ammonia + 3 NADP+ + 2 H2O <=> Nitrite + 3 NADPH + 3 H+ (R00789, EC 1.7.1.4). Catalysed by nitrite reductase [NAD(P)H] large subunit: MCBMB27_01915.

Modules complete in this genome
* Assimilatory nitrate reduction, nitrate => ammonia (M00531)
